metacyc_16_0_correct_with_REVERSE (sthiele/pyasp): nucleoside and nucleotide degradation (archaea)
Organism: an organism or community that the file does not name
5 reactions.
The model file names no subsystems; reactions are grouped by the subsystem or pathway that their identifiers have in BiGG, VMH, KEGG or MetaCyc, so a group may be only a fragment of its pathway.

1. RXN-8800
   AMP: C10H12N5O7P + phosphate: HO4P -> ribose-1,5-bisphosphate: C5H8O11P2 + adenine: C5H5N5  (CCO-CYTOSOL)

2. ribose 1,5-bisphosphate isomerase
   ribose-1,5-bisphosphate: C5H8O11P2 -> D-ribulose-1,5-bisphosphate: C5H8O11P2  (CCO-CYTOSOL)

3. Uridine:orthophosphate ribosyltransferase
   phosphate: HO4P + uridine: C9H12N2O6 <-> alpha-D-ribose-1-phosphate: C5H9O8P + uracil: C4H4N2O2  (CCO-CYTOSOL)

4. guanosine:orthophosphate ribosyltransferase
   guanosine: C10H13N5O5 + phosphate: HO4P <-> guanine: C5H5N5O + alpha-D-ribose-1-phosphate: C5H9O8P  (CCO-CYTOSOL)

5. ATP:cytidine 5'-phosphotransferase
   cytidine: C9H13N3O5 + ATP: C10H12N5O13P3 <-> H+: H + CMP: C9H12N3O8P + ADP: C10H12N5O10P2  (CCO-CYTOSOL)